SRR9219929.asm1 (Gibbons-Lab/2021_microbiome_course_data): PHAs Metabolism
Organism: an organism or community that the file does not name
66 reactions and 2 genes.
The model file names no subsystems; reactions are grouped by the subsystem or pathway that their identifiers have in BiGG, VMH, KEGG or MetaCyc, so a group may be only a fragment of its pathway.

- (R)-3-Hydroxyoctanoyl-[acyl-carrier protein] + CoA <=> Acyl carrier protein + (R)-Hydroxyoctanoyl-CoA in the cytosol. 3 Hydroxyacyl ACPCoA Transacylase, no gene assigned. MetaNetX MNXR94875.
- 3-Oxooctanoyl-CoA + H+ + NADPH <=> (R)-Hydroxyoctanoyl-CoA + NADP+ in the cytosol. 3R  3 Hydroxyacyl CoANADP oxidoreductase (EC 1.1.1.36), encoded by k141_271_55. MetaNetX MNXR104024.
- ATP + (R)-3-Hydroxybutanoate + CoA => (R)-3-Hydroxybutyryl-CoA + AMP + Diphosphate in the cytosol. R 3 Hydroxyacid Acyl CoA Synthetase  C40, encoded by k141_27_8.
- 3-Oxodecanoyl-CoA + H+ + NADPH <=> (R)-Hydroxydecanoyl-CoA + NADP+ in the cytosol. 3R  3 Hydroxyacyl CoANADP oxidoreductase (EC 1.1.1.36), encoded by k141_271_55. MetaNetX MNXR104020.
- (R)-Hydroxydecanoyl-CoA + H2O => 3 hydroxydecanoic acid + CoA + H+ in the cytosol. R hydroxy acyl CoA thioesterase  C100, no gene assigned.
- 3 hydroxydecanoic acid + ATP + CoA => (R)-Hydroxydecanoyl-CoA + AMP + Diphosphate in the cytosol. R 3 Hydroxyacid Acyl CoA Synthetase  C100, encoded by k141_27_8.
- 3-Oxododecanoyl-CoA + H+ + NADPH <=> (R)-3-Hydroxydodecanoyl-CoA + NADP+ in the cytosol. R  Hydroxyacyl CoANADP oxidoreductase, encoded by k141_271_55. Rhea 45848, 45849; MetaNetX MNXR104021.
- (R)-3-Hydroxydodecanoyl-CoA + H2O => 3 Hydroxydodecanoic acid + CoA + H+ in the cytosol. R hydroxy acyl CoA thioesterase  C120, no gene assigned.
- 3 Hydroxydodecanoic acid + ATP + CoA => (R)-3-Hydroxydodecanoyl-CoA + AMP + Diphosphate in the cytosol. R 3 Hydroxyacid Acyl CoA Synthetase  C120, encoded by k141_27_8.
- 3 oxo 5Z dodedecenyl CoA + H+ + NADPH <=> (R)-Hydroxydodecanoyl-5-en-CoA + NADP+ in the cytosol. R  Hydroxyacyl CoANADP oxidoreductase, encoded by k141_271_55.
- (R)-Hydroxydodecanoyl-5-en-CoA + H2O => 3 Hydroxydodecanoic 5 en acid + CoA + H+ in the cytosol. R hydroxy acyl CoA thioesterase  C121, no gene assigned.
- 3 Hydroxydodecanoic 5 en acid + ATP + CoA => (R)-Hydroxydodecanoyl-5-en-CoA + AMP + Diphosphate in the cytosol. R 3 Hydroxyacid Acyl CoA Synthetase  C121, encoded by k141_27_8.
- 3 oxo 6Z dodedecenyl CoA + H+ + NADPH <=> 3 hydroxy 6Z dodedecenyl CoA + NADP+ in the cytosol. R  Hydroxyacyl CoANADP oxidoreductase, encoded by k141_271_55.
- 3 hydroxy 6Z dodedecenyl CoA + H2O => 3 Hydroxydodecanoic 6 en acid + CoA + H+ in the cytosol. R hydroxy acyl CoA thioesterase  C121d6, no gene assigned.
- 3 Hydroxydodecanoic 6 en acid + ATP + CoA => 3 hydroxy 6Z dodedecenyl CoA + AMP + Diphosphate in the cytosol. R 3 Hydroxyacid Acyl CoA Synthetase  C121d6, encoded by k141_27_8.
- 3-Oxotetradecanoyl-CoA + H+ + NADPH <=> (R)-3-hydroxytetradecanoyl-coa + NADP+ in the cytosol. 3R  3 Hydroxyacyl CoANADP oxidoreductase (EC 1.1.1.36), encoded by k141_271_55. MetaNetX MNXR104022.
- (R)-3-hydroxytetradecanoyl-coa + H2O => 3 Hydroxytetradecanoic acid + CoA + H+ in the cytosol. R hydroxy acyl CoA thioesterase  C140, no gene assigned.
- 3 Hydroxytetradecanoic acid + ATP + CoA => (R)-3-hydroxytetradecanoyl-coa + AMP + Diphosphate in the cytosol. R 3 Hydroxyacid Acyl CoA Synthetase  C140, encoded by k141_27_8.
- 3 oxo 5Z tetradecenyl CoA + H+ + NADPH <=> 3 hydroxy 5Z tetradecenyl CoA + NADP+ in the cytosol. R  Hydroxyacyl CoANADP oxidoreductase, encoded by k141_271_55.
- 3 hydroxy 5Z tetradecenyl CoA + H2O => 3 hydroxy 5Z tetradecenic acid + CoA + H+ in the cytosol. R hydroxy acyl CoA thioesterase  C141, no gene assigned.
- 3 hydroxy 5Z tetradecenic acid + ATP + CoA => 3 hydroxy 5Z tetradecenyl CoA + AMP + Diphosphate in the cytosol. R 3 Hydroxyacid Acyl CoA Synthetase  C141, encoded by k141_27_8.
- 3 oxo 7Z tetradecenyl CoA + H+ + NADPH <=> (R)-3-hydroxy-cis-myristol-7-eoyl-CoA + NADP+ in the cytosol. R  Hydroxyacyl CoANADP oxidoreductase, encoded by k141_271_55.
- (R)-3-hydroxy-cis-myristol-7-eoyl-CoA + H2O => 3 hydroxy cis myristol 7 en + CoA + H+ in the cytosol. R hydroxy acyl CoA thioesterase  C141, no gene assigned.
- 3 hydroxy cis myristol 7 en + ATP + CoA => (R)-3-hydroxy-cis-myristol-7-eoyl-CoA + AMP + Diphosphate in the cytosol. R 3 Hydroxyacid Acyl CoA Synthetase  C141, encoded by k141_27_8.
- 3 oxo 5Z 8Z tetradec dienyl CoA + H+ + NADPH <=> 3 hydroxy 5Z 8Z tetradecedienyl CoA + NADP+ in the cytosol. R  Hydroxyacyl CoANADP oxidoreductase, encoded by k141_271_55.
- 3 hydroxy 5Z 8Z tetradecedienyl CoA + H2O => 3 hydroxy 5Z 8Z tetradecedienic acid + CoA + H+ in the cytosol. R hydroxy acyl CoA thioesterase  C142, no gene assigned.
- 3 hydroxy 5Z 8Z tetradecedienic acid + ATP + CoA => 3 hydroxy 5Z 8Z tetradecedienyl CoA + AMP + Diphosphate in the cytosol. R 3 Hydroxyacid Acyl CoA Synthetase  C142, encoded by k141_27_8.
- 3-Oxohexanoyl-CoA + H+ + NADPH <=> (R)-Hydroxyhexanoyl-CoA + NADP+ in the cytosol. 3R  3 Hydroxyacyl CoANADP oxidoreductase (EC 1.1.1.36), encoded by k141_271_55. MetaNetX MNXR104023.
- (R)-Hydroxyhexanoyl-CoA + H2O => 3 hydroxyhexanoic acid + CoA + H+ in the cytosol. R hydroxy acyl CoA thioesterase  C60, no gene assigned.
- 3 hydroxyhexanoic acid + ATP + CoA => (R)-Hydroxyhexanoyl-CoA + AMP + Diphosphate in the cytosol. R 3 Hydroxyacid Acyl CoA Synthetase  C60, encoded by k141_27_8.
- 3 oxoheptanoyl CoA + H+ + NADPH <=> 3 Hydroxyheptanoyl CoA + NADP+ in the cytosol. 3R  3 Hydroxyacyl CoANADP oxidoreductase, encoded by k141_271_55.
- 3 Hydroxyheptanoyl CoA + H2O => 3 hydroxyheptanoic acid + CoA + H+ in the cytosol. R hydroxy acyl CoA thioesterase  C70, no gene assigned.
- 3 hydroxyheptanoic acid + ATP + CoA => 3 Hydroxyheptanoyl CoA + AMP + Diphosphate in the cytosol. R 3 Hydroxyacid Acyl CoA Synthetase  C70, encoded by k141_27_8.
- 3 Oxononanoyl CoA + H+ + NADPH <=> 3 Hydroxynonanoyl CoA + NADP+ in the cytosol. 3R  3 Hydroxyacyl CoANADP oxidoreductase, encoded by k141_271_55.
- 3 Oxophenyldecanoyl CoA + H+ + NADPH <=> 3 Hydroxyphenyldecanoyl CoA + NADP+ in the cytosol. R  Hydroxyacyl CoANADP oxidoreductase, encoded by k141_271_55.
- 3 Hydroxyphenyldecanoyl CoA + H2O => 3 Hydroxy 10 phenyldecanoic acid + CoA + H+ in the cytosol. R hydroxy phenyl acyl CoA thioesterase  Phenyl C100, no gene assigned.
- 3 Hydroxy 10 phenyldecanoic acid + ATP + CoA => 3 Hydroxyphenyldecanoyl CoA + AMP + Diphosphate in the cytosol. R 3 Hydroxyacid Acyl CoA Synthetase  Phenyl C100, encoded by k141_27_8.
- 3 Oxophenylbutanoyl CoA + H+ + NADPH <=> 3 Hydroxyphenylbutanoyl CoA + NADP+ in the cytosol. R  Hydroxyacyl CoANADP oxidoreductase, encoded by k141_271_55.
- 3 Hydroxyphenylbutanoyl CoA + H2O => 3 Hydroxyphenylbutanoic acid + CoA + H+ in the cytosol. R hydroxy phenyl acyl CoA thioesterase  Phenyl C40, no gene assigned.
- 3 Hydroxyphenylbutanoic acid + ATP + CoA => 3 Hydroxyphenylbutanoyl CoA + AMP + Diphosphate in the cytosol. R 3 Hydroxyacid Acyl CoA Synthetase  Phenyl C40, encoded by k141_27_8.
- 3 Oxophenylpentanoyl CoA + H+ + NADPH <=> 3 Hydroxyphenylpentanoyl CoA + NADP+ in the cytosol. R  Hydroxyacyl CoANADP oxidoreductase, encoded by k141_271_55.
- 3 Hydroxyphenylpentanoyl CoA + H2O => 3 Hydroxy 5 phenylpentanoic acic + CoA + H+ in the cytosol. R hydroxy phenyl acyl CoA thioesterase  Phenyl C50, no gene assigned.
- 3 Hydroxy 5 phenylpentanoic acic + ATP + CoA => 3 Hydroxyphenylpentanoyl CoA + AMP + Diphosphate in the cytosol. R 3 Hydroxyacid Acyl CoA Synthetase  Phenyl C50, encoded by k141_27_8.
- 3 Oxophenylhexanoyl CoA + H+ + NADPH <=> 3 Hydroxyphenylhexanoyl CoA + NADP+ in the cytosol. R  Hydroxyacyl CoANADP oxidoreductase, encoded by k141_271_55.
- 3 Hydroxyphenylhexanoyl CoA + H2O => 3 Hydroxy 6 phenylhexanoic acid + CoA + H+ in the cytosol. R hydroxy phenyl acyl CoA thioesterase  Phenyl C60, no gene assigned.
- 3 Hydroxy 6 phenylhexanoic acid + ATP + CoA => 3 Hydroxyphenylhexanoyl CoA + AMP + Diphosphate in the cytosol. R 3 Hydroxyacid Acyl CoA Synthetase  Phenyl C60, encoded by k141_27_8.
- 3 Oxophenylheptanoyl CoA + H+ + NADPH <=> 3 Hydroxyphenylheptanoyl CoA + NADP+ in the cytosol. R  Hydroxyacyl CoANADP oxidoreductase, encoded by k141_271_55.
- 3 Hydroxyphenylheptanoyl CoA + H2O => 3 Hydroxy 7 phenylheptanoic acid + CoA + H+ in the cytosol. R hydroxy phenyl acyl CoA thioesterase  Phenyl C70, no gene assigned.
- 3 Hydroxy 7 phenylheptanoic acid + ATP + CoA => 3 Hydroxyphenylheptanoyl CoA + AMP + Diphosphate in the cytosol. R 3 Hydroxyacid Acyl CoA Synthetase  Phenyl C70, encoded by k141_27_8.
- 3 Oxophenyloctanoyl CoA + H+ + NADPH <=> 3 Hydroxyphenyloctanoyl CoA + NADP+ in the cytosol. R  Hydroxyacyl CoANADP oxidoreductase, encoded by k141_271_55.
- 3 Hydroxyphenyloctanoyl CoA + H2O => 3 Hydroxy 8 phenyloctanoic acid + CoA + H+ in the cytosol. R hydroxy phenyl acyl CoA thioesterase  Phenyl C80, no gene assigned.
- 3 Hydroxy 8 phenyloctanoic acid + ATP + CoA => 3 Hydroxyphenyloctanoyl CoA + AMP + Diphosphate in the cytosol. R 3 Hydroxyacid Acyl CoA Synthetase  Phenyl C80, encoded by k141_27_8.
- 3 Oxophenylnonanoyl CoA + H+ + NADPH <=> 3 Hydroxyphenylnonanoyl CoA + NADP+ in the cytosol. R  Hydroxyacyl CoANADP oxidoreductase, encoded by k141_271_55.
- 3 Hydroxyphenylnonanoyl CoA + H2O => 3 Hydroxy 9 phenylnonanoic acid + CoA + H+ in the cytosol. R hydroxy phenyl acyl CoA thioesterase  Phenyl C90, no gene assigned.
- 3 Hydroxy 9 phenylnonanoic acid + ATP + CoA => 3 Hydroxyphenylnonanoyl CoA + AMP + Diphosphate in the cytosol. R 3 Hydroxyacid Acyl CoA Synthetase  Phenyl C90, encoded by k141_27_8.
- 3 Oxo 6 acetylthiohexanoyl CoA + H+ + NADPH <=> 3 Hydroxy 6 acetylthiohexanoyl CoA + NADP+ in the cytosol. R  Hydroxyacyl CoANADP oxidoreductase, encoded by k141_271_55.
- 3 Hydroxy 6 acetylthiohexanoyl CoA + H2O => 3 Hydroxy 6acetylthiohexanoic acid + CoA + H+ in the cytosol. R hydroxy acetylthio acyl CoA thioesterase  Acetylthio C60, no gene assigned.
- 3 Hydroxy 6acetylthiohexanoic acid + ATP + CoA => 3 Hydroxy 6 acetylthiohexanoyl CoA + AMP + Diphosphate in the cytosol. R 3 Hydroxyacid Acyl CoA Synthetase  Acetylthio C60, encoded by k141_27_8.
- 3 Hydroxy 4Z decenic acid + ATP + CoA => 3 Hydroxy 4Z decenoyl CoA + AMP + Diphosphate in the cytosol. R 3 Hydroxyacid Acyl CoA Synthetase  C101, encoded by k141_27_8.
- 3 Hydroxy 4Z decenoyl CoA + H2O => 3 Hydroxy 4Z decenic acid + CoA + H+ in the cytosol. R hydroxy phenyl acyl CoA thioesterase  C101, no gene assigned.
- 3 Hydroxyhexadecanoic acid + ATP + CoA => 3 Hydroxyhexadecanoyl CoA + AMP + Diphosphate in the cytosol. R 3 Hydroxyacid Acyl CoA Synthetase  C160, encoded by k141_27_8.
- 3 Hydroxyhexadecanoyl CoA + H2O => 3 Hydroxyhexadecanoic acid + CoA + H+ in the cytosol. R hydroxy acyl CoA thioesterase  C160, no gene assigned.
- 3 Hydroxypentanoic acid + ATP + CoA => 3 Hydroxpypentoyl CoA + AMP + Diphosphate in the cytosol. R 3 Hydroxyacid Acyl CoA Synthetase  C50, encoded by k141_27_8.
- 3 Hydroxpypentoyl CoA + H2O => 3 Hydroxypentanoic acid + CoA + H+ in the cytosol. R hydroxy acyl CoA thioesterase  C50, no gene assigned.
- 3 Hydroxy 4 acetylthiobutanoic acid + ATP + CoA => 3 Hydroxy 4 acetylthiobutanyl CoA + AMP + Diphosphate in the cytosol. R 3 Hydroxyacid Acyl CoA Synthetase  Acetylthio C40, encoded by k141_27_8.
- 3 Hydroxy 4 acetylthiobutanyl CoA + H2O => 3 Hydroxy 4 acetylthiobutanoic acid + CoA + H+ in the cytosol. R hydroxy acetylthio acyl CoA thioesterase  Acetylthio C40, no gene assigned.

Genes: k141_27_8, k141_271_55